A KEGG organism pathway
Organism: Legionella pneumophila subsp. pneumophila LPE509 (Prokaryotes > Bacteria > other Gammaproteobacteria > Legionella)
Genes are placed on KEGG's reference pathway by orthology. The organism may not use every step.

Reactions
  L-Aspartate => 4-Phospho-L-aspartate. ATP + L-Aspartate <=> ADP + 4-Phospho-L-aspartate (R00480, EC 2.7.2.4). Catalysed by bifunctional diaminopimelate decarboxylase / aspartate kinase: LPE509_01376.
  Pyruvate + L-Aspartate 4-semialdehyde => (2S,4S)-4-Hydroxy-2,3,4,5-tetrahydrodipicolinate. L-Aspartate 4-semialdehyde + Pyruvate <=> (2S,4S)-4-Hydroxy-2,3,4,5-tetrahydrodipicolinate + H2O (R10147, EC 4.3.3.7). Catalysed by 4-hydroxy-tetrahydrodipicolinate synthase: LPE509_00778.
  (2S,4S)-4-Hydroxy-2,3,4,5-tetrahydrodipicolinate => 2,3,4,5-Tetrahydrodipicolinate. 2,3,4,5-Tetrahydrodipicolinate + NAD+ + H2O <=> (2S,4S)-4-Hydroxy-2,3,4,5-tetrahydrodipicolinate + NADH + H+ (R04198, EC 1.17.1.8). Catalysed by 4-hydroxy-tetrahydrodipicolinate reductase: LPE509_03106.
  (2S,4S)-4-Hydroxy-2,3,4,5-tetrahydrodipicolinate => 2,3,4,5-Tetrahydrodipicolinate. 2,3,4,5-Tetrahydrodipicolinate + NADP+ + H2O <=> (2S,4S)-4-Hydroxy-2,3,4,5-tetrahydrodipicolinate + NADPH + H+ (R04199, EC 1.17.1.8). Catalysed by 4-hydroxy-tetrahydrodipicolinate reductase: LPE509_03106.

Other genes on the map
  LPE509_00791: Aspartate-semialdehyde dehydrogenase [K00133; EC 1.2.1.11]

The pathway described above: Monobactam biosynthesis - Legionella pneumophila subsp. pneumophila LPE509
KEGG pathway lpu00261
Class: Metabolism > Biosynthesis of other secondary metabolites
